Inositol phosphate metabolism in Salmonella enterica subsp enterica serovar Agona str SH08SF124
Subsystem of AGORA2 Salmonella enterica subsp enterica serovar Agona str SH08SF124, a genome-scale metabolic model of Salmonella enterica subsp enterica serovar Agona str SH08SF124, version 2.01. It holds 17 reactions and 21 genes.

1. 1-Phosphatidyl-1D-Myo-Inositol-3, 4-Bisphosphate 4-Phosphohydrolase, EC 3.1.3.66
   H2O + 1-phosphatidyl-1D-myo-inositol 3,4-bisphosphate(5-) => 1-phosphatidyl-1D-myo-inositol 3-phosphate(3-) + phosphate  (cytosol)
   Genes: F514_RS28825

2. Phosphatidylinositol-3, 4, 5-Trisphosphate 3-Phosphatase, EC 3.1.3.67
   H2O + 1-phosphatidyl-1D-myo-inositol 3,4-bisphosphate(5-) => 1-phosphatidyl-1D-myo-inositol 4-phosphate(3-) + phosphate  (cytosol)
   Genes: WP_000106854.1

3. ATP:1-phosphatidyl-1D-myo-inositol-4-phosphate 5-phosphotransferase
   ATP + 1-phosphatidyl-1D-myo-inositol 4-phosphate(3-) <=> ADP + H+ + phosphatidylinositol 4,5-bisphosphate  (cytosol)
   Genes: WP_000818621.1 or WP_000983569.1

4. Phosphatidylinositol-3,4,5-trisphosphate 3-phosphohydrolase
   H2O + 1-phosphatidyl-1D-myo-inositol 3,4,5-trisphosphate(7-) <=> phosphatidylinositol 4,5-bisphosphate + phosphate  (cytosol)
   Genes: WP_000948795.1

5. Inositol-1, 3-Bisphosphate 3-Phosphatase, EC 3.1.3.64
   H2O + 1D-myo-Inositol 1,3-bisphosphate => 1D-myo-inositol 1-phosphate(2-) + phosphate  (cytosol)
   Genes: WP_000106854.1

6. Myo-Inositol 1-Phosphatase, EC 3.1.3.25
   H2O + 1D-myo-inositol 1-phosphate(2-) => myo-inositol + phosphate  (cytosol)
   Genes: F514_RS29605

7. inositol 2 dehydrogenase, EC 1.1.1.18
   myo-inositol + NAD+ => 2-Inosose + H+ + NADH  (cytosol)
   Genes: WP_000172704.1 or WP_000736098.1

8. 2-Inosose dehydratase, EC 4.2.1.44
   2-Inosose => D-2,3-Diketo 4-deoxy-epi-inositol + H2O  (cytosol)
   Genes: F514_RS28920

9. D-2,3-Diketo 4-deoxy-epi-inositol dehydratase, EC 3.7.1
   D-2,3-Diketo 4-deoxy-epi-inositol + H2O => 2-deoxy-5-keto-D-gluconic acid + H+  (cytosol)
   Genes: F514_RS28950

10. 5-deoxy-glucuronate isomerase (EC 5.3.1.-), EC 5.3.1.30
   5-Deoxy glucuronic acid <=> 2-deoxy-5-keto-D-gluconic acid  (cytosol)
   Genes: F514_RS28905 or WP_000002010.1

11. 2-Deoxy-5-Keto-D-gluconate kinase, EC 2.7.1.92
   ATP + 2-deoxy-5-keto-D-gluconic acid => ADP + 6-phosphonato-5-dehydro-2-deoxy-D-gluconate(3-) + H+  (cytosol)
   Genes: F514_RS28945 and (F514_RS28905 or WP_000002010.1)

12. D-2,3-Dikety 4-deoxy-epi-inisitol dehydratase, EC 3.7.1.22
   D-2,3-Diketo 4-deoxy-epi-inositol + H2O => 5-Deoxy glucuronic acid + H+  (cytosol)
   Genes: F514_RS28950 or (F514_RS40110 or WP_001098923.1)

13. Inositol-1, 4, 5-Trisphosphate 3-Kinase
   ATP + 1D-myo-inositol 1,4,5-trisphosphate(6-) => ADP + H+ + 1D-myo-inositol 1,3,4,5-tetrakisphosphate(8-)  (cytosol)
   Genes: F514_RS41645 or WP_000561696.1

14. Inositol-3, 4-Bisphosphate 4-Phosphatase, EC 3.1.3.66
   H2O + 1D-myo-Inositol 3,4-bisphosphate => 1D-myo-inositol 3-phosphate(2-) + phosphate  (cytosol)
   Genes: F514_RS28825

15. Myo-Inositol 3-Phosphatase, EC 3.1.3.25
   H2O + 1D-myo-inositol 3-phosphate(2-) => myo-inositol + phosphate  (cytosol)
   Genes: F514_RS29605

16. Myo-Inositol 4-Phosphatase, EC 3.1.3.25
   H2O + 1D-myo-inositol 4-phosphate(2-) => myo-inositol + phosphate  (cytosol)
   Genes: F514_RS29605

17. myo-Inositol-hexakisphosphate 6-phosphohydrolase
   H2O + myo-inositol hexakisphosphate(12-) <=> myo-inositol 1,3,4,5,6-pentakisphosphate(10-) + phosphate  (cytosol)
   Genes: WP_001132983.1 or F514_RS43685 or F514_RS49325 or F514_RS40990

Genes: F514_RS28920, F514_RS28905, WP_000002010.1, F514_RS28945, F514_RS28950, F514_RS40110, WP_001098923.1, F514_RS28825, WP_000106854.1, WP_000172704.1, WP_000736098.1, F514_RS41645, WP_000561696.1, F514_RS29605, WP_001132983.1, F514_RS43685, F514_RS49325, F514_RS40990, WP_000948795.1, WP_000818621.1, WP_000983569.1